# Cardiolipin Biosynthesis CL(14:0/20:2(11Z,14Z)/22:5(7Z,10Z,13Z,16Z,19Z)/18:4(6Z,9Z,12Z,15Z)) (SMP0201836)

Organism: Homo sapiens
Category: Metabolic

## Reactions among these elements
1. Dihydroxyacetone phosphate + NADH => Glycerol 3-phosphate + NAD; enzyme: Glycerol-3-phosphate dehydrogenase [NAD(+)], cytoplasmic (GPD1)
2. Tetradecanoyl-CoA  + Glycerol 3-phosphate => Coenzyme A + LysoPA(14:0/0:0); enzyme: Glycerol-3-phosphate acyltransferase (GPAM), glycerol-3-phosphate acyltransferase
3. LysoPA(14:0/0:0) + Eicosadienoyl-CoA => Coenzyme A + PA(14:0/20:2(11Z,14Z)); enzyme: 1-Acyl-sn-glycerol-3-phosphate acyltransferase epsilon

## Proteins
Glycerol-3-phosphate dehydrogenase [NAD(+)], cytoplasmic (GPD1, P21695); 1-Acyl-sn-glycerol-3-phosphate acyltransferase epsilon (AGPAT5, Q9NUQ2); Phosphatidate cytidylyltransferase 2 (CDS2, O95674); CDP-diacylglycerol--glycerol-3-phosphate 3-phosphatidyltransferase, mitochondrial (PGS1, Q32NB8); Phosphatidylglycerophosphatase and protein-tyrosine phosphatase 1 (PTPMT1, Q8WUK0); Cardiolipin synthase (CRLS1, Q9UJA2); Glycerol-3-phosphate acyltransferase

## Genes in the diagram
GPAM

## Metabolites
Coenzyme A; Cytidine monophosphate; Cytidine triphosphate; Dihydroxyacetone phosphate; Eicosadienoyl-CoA; Glycerol 3-phosphate; Hydrogen Ion; LysoPA(14:0/0:0); NAD; NADH; PA(14:0/20:2(11Z,14Z)); PG(16:0/16:0); Phosphate; Pyrophosphate; Tetradecanoyl-CoA ; Water

## Summary
Cardiolipin (CL) is an important component of the inner mitochondrial membrane where it constitutes about 20% of the total lipid composition. It is essential for the optimal function of numerous enzymes that are involved in mitochondrial energy metabolism (Wikipedia). Cardiolipin biosynthesis occurs mainly in the mitochondria, but there also exists an alternative synthesis route for CDP-diacylglycerol that takes place in the endoplasmic reticulum. This second route may supplement this pathway. All membrane-localized enzymes are coloured dark green in the image. First, dihydroxyacetone phosphate (or glycerone phosphate) from glycolysis is used by the cytosolic enzyme glycerol-3-phosphate dehydrogenase [NAD(+)] to synthesize sn-glycerol 3-phosphate. Second, the mitochondrial outer membrane enzyme glycerol-3-phosphate acyltransferase esterifies an acyl-group to the sn-1 position of sn-glycerol 3-phosphate to form 1-acyl-sn-glycerol 3-phosphate (lysophosphatidic acid or LPA). Third, the enzyme 1-acyl-sn-glycerol-3-phosphate acyltransferase converts LPA into phosphatidic acid (PA or 1,2-diacyl-sn-glycerol 3-phosphate) by esterifying an acyl-group to the sn-2 position of the glycerol backbone. PA is then transferred to the inner mitochondrial membrane to continue cardiolipin synthesis. Fourth, magnesium-dependent phosphatidate cytidylyltransferase catalyzes the conversion of PA into CDP-diacylglycerol. Fifth, CDP-diacylglycerol--glycerol-3-phosphate 3-phosphatidyltransferase synthesizes phosphatidylglycerophosphate (PGP). Sixth, phosphatidylglycerophosphatase and protein-tyrosine phosphatase dephosphorylates PGP to form phosphatidylglycerol (PG). Last, cardiolipin synthase catalyzes the synthesis of cardiolipin by transferring a phosphatidyl group from a second CDP-diacylglycerol to PG. It requires a divalent metal cation cofactor.

## References
PMID 16678169, PMID 21173190, PMID 22409430, PMID 16460752, PMID 24549054, PMID 7772607, PMID 14702039, PMID 17974005